A KEGG organism pathway
Organism: Alteromonas sp. OM2203 (Prokaryotes > Bacteria > other Gammaproteobacteria > Alteromonas)
Projected from a reference pathway through KEGG orthologs, so not all of it need apply to this organism.
Only part of this genome's gene assignments is listed here.

[Reactions]
- L-Leucine <=> 4-Methyl-2-oxopentanoate. L-Leucine + 2-Oxoglutarate <=> 4-Methyl-2-oxopentanoate + L-Glutamate (R01090, EC 2.6.1.42). Catalysed by branched-chain amino acid aminotransferase: ACM0P2_01600.
- Enzyme N6-(dihydrolipoyl)lysine => Enzyme N6-(lipoyl)lysine. Enzyme N6-(dihydrolipoyl)lysine + NAD+ <=> Enzyme N6-(lipoyl)lysine + NADH + H+ (R07618, EC 1.8.1.4). Catalysed by dihydrolipoyl dehydrogenase: lpdA (ACM0P2_14720).
- 3-Methylcrotonyl-CoA => 3-Methylglutaconyl-CoA. ATP + 3-Methylcrotonyl-CoA + HCO3- <=> ADP + Orthophosphate + 3-Methylglutaconyl-CoA (R04138, EC 6.4.1.4). Catalysed by 3-methylcrotonyl-CoA carboxylase beta subunit: ACM0P2_08360.
- 2-Methylbut-2-enoyl-CoA => (2S,3S)-3-Hydroxy-2-methylbutanoyl-CoA. (2S,3S)-3-Hydroxy-2-methylbutanoyl-CoA <=> 2-Methylbut-2-enoyl-CoA + H2O (R04204, EC 4.2.1.17). Catalysed by 3-hydroxyacyl-CoA dehydrogenase / enoyl-CoA hydratase / 3-hydroxybutyryl-CoA epimerase: fadJ (ACM0P2_06480); 3-hydroxyacyl-CoA dehydrogenase / enoyl-CoA hydratase / 3-hydroxybutyryl-CoA epimerase / enoyl-CoA isomerase: fadB (ACM0P2_02580).
- (2S,3S)-3-Hydroxy-2-methylbutanoyl-CoA <=> 2-Methylacetoacetyl-CoA. (2S,3S)-3-Hydroxy-2-methylbutanoyl-CoA + NAD+ <=> 2-Methylacetoacetyl-CoA + NADH + H+ (R04203, EC 1.1.1.35). Catalysed by 3-hydroxyacyl-CoA dehydrogenase / enoyl-CoA hydratase / 3-hydroxybutyryl-CoA epimerase: fadJ; 3-hydroxyacyl-CoA dehydrogenase / enoyl-CoA hydratase / 3-hydroxybutyryl-CoA epimerase / enoyl-CoA isomerase: fadB.
- 2-Methylprop-2-enoyl-CoA => (S)-3-Hydroxyisobutyryl-CoA. 2-Methylprop-2-enoyl-CoA + H2O <=> (S)-3-Hydroxyisobutyryl-CoA (R04224, EC 4.2.1.17). Catalysed by 3-hydroxyacyl-CoA dehydrogenase / enoyl-CoA hydratase / 3-hydroxybutyryl-CoA epimerase: fadJ; 3-hydroxyacyl-CoA dehydrogenase / enoyl-CoA hydratase / 3-hydroxybutyryl-CoA epimerase / enoyl-CoA isomerase: fadB.
- (S)-3-Hydroxyisobutyrate <=> (S)-Methylmalonate semialdehyde. (S)-3-Hydroxyisobutyrate + NAD+ <=> (S)-Methylmalonate semialdehyde + NADH + H+ (R05066, EC 1.1.1.31). Catalysed by 3-hydroxyisobutyrate dehydrogenase: mmsB (ACM0P2_15950).
- 3-Methylcrotonyl-CoA <=> 3-Hydroxyisovaleryl-CoA. 3-Hydroxyisovaleryl-CoA <=> 3-Methylcrotonyl-CoA + H2O (R04137, EC 4.2.1.17). Catalysed by 3-hydroxyacyl-CoA dehydrogenase / enoyl-CoA hydratase / 3-hydroxybutyryl-CoA epimerase: fadJ; 3-hydroxyacyl-CoA dehydrogenase / enoyl-CoA hydratase / 3-hydroxybutyryl-CoA epimerase / enoyl-CoA isomerase: fadB.
- L-Valine <=> 3-Methyl-2-oxobutanoic acid. L-Valine + 2-Oxoglutarate <=> 3-Methyl-2-oxobutanoic acid + L-Glutamate (R01214, EC 2.6.1.42). Catalysed by branched-chain amino acid aminotransferase: ACM0P2_01600.
- L-Isoleucine <=> (S)-3-Methyl-2-oxopentanoic acid. L-Isoleucine + 2-Oxoglutarate <=> (S)-3-Methyl-2-oxopentanoic acid + L-Glutamate (R02199, EC 2.6.1.42). Catalysed by branched-chain amino acid aminotransferase: ACM0P2_01600.

The pathway described above: Valine, leucine and isoleucine degradation - Alteromonas sp. OM2203
KEGG pathway altz00280
Class: Metabolism > Amino acid metabolism

[Modules complete in this genome]
- Leucine degradation, leucine => acetoacetate + acetyl-CoA (M00036)
